One subsystem of 257309.4 (emmamglass/PATHGENN), a genome-scale metabolic model of Corynebacterium diphtheriae NCTC 13129: 7 reactions and 8 genes.
The model file names no subsystems; reactions are grouped by the subsystem or pathway that their identifiers have in BiGG, VMH, KEGG or MetaCyc, so a group may be only a fragment of its pathway.
The model names genes by KEGG entries, such as boz:DBV39_08730. These are probably homologs, not this organism's own genes.

1. Butanoyl-CoA:oxygen 2-oxidoreductase, EC 1.3.3.6, 1.3.8.1, 1.3.99.-
   Butyryl-CoA + FAD <-> Crotonyl-CoA + FADH2  (cytosol)
   Genes: boz:DBV39_08730 or fnu:FN1424

2. Probable Enoyl-Coa Hydratase/Isomerase, EC 4.2.1.-, 4.2.1.17, 4.2.1.55
   H2O + Crotonyl-CoA <-> (S)-3-Hydroxybutyryl-CoA  (cytosol)
   Genes: dex:HWD60_13890 or cdp:CD241_0797 or cdi:DIP0789

3. Long-Chain-3-Hydroxyacyl-Coa Dehydrogenase, EC 1.1.1.211, 1.1.1.35
   (S)-3-Hydroxybutyryl-CoA + NAD <-> Acetoacetyl-CoA + NADH + H+  (cytosol)
   Genes: cbw:RR42_s3042

4. Lauroyl-CoA:(acceptor) 2,3-oxidoreductase, EC 1.3.3.6, 1.3.99.-, 1.3.99.13
   (2E)-Dodecenoyl-CoA + FADH2 -> Lauroyl-CoA + FAD  (cytosol)
   Genes: boz:DBV39_08730

5. Octanoyl-CoA:oxygen 2-oxidoreductase, EC 1.3.3.6, 1.3.99.-, 1.3.99.13
   (2E)-Octenoyl-CoA + FADH2 -> Octanoyl-CoA + FAD  (cytosol)
   Genes: boz:DBV39_08730

6. Decanoyl-CoA:(acceptor) 2,3-oxidoreductase, EC 1.3.3.6, 1.3.99.-, 1.3.99.13
   (2E)-Decenoyl-CoA + FADH2 -> Decanoyl-CoA + FAD  (cytosol)
   Genes: boz:DBV39_08730

7. primary_alcohol:NAD+ oxidoreductase, EC 1.1.1.1, 1.1.1.71
   1-Alcohol + NAD <-> RCHO + NADH + H+  (cytosol)
   Genes: nzo:SAMEA4504057_0298 or cdi:DIP2114

Subsystem: Fatty Acid Degradation